Galactose metabolism in Bacillus infantis NRRL B-14911
Subsystem of 1367477.3 (emmamglass/ProbioticsAndWomensHealth), a genome-scale metabolic model of Bacillus infantis NRRL B-14911. It holds 18 reactions and 28 genes.
The model file names no subsystems; reactions are grouped by the subsystem or pathway that their identifiers have in BiGG, VMH, KEGG or MetaCyc, so a group may be only a fragment of its pathway.
Identifiers like lrs:PX52LOC_03356 are KEGG genes, often of other species, which seem to stand in for this genome's matching genes.

reaction | equation | compartment | EC | gene rule | PMID
rxn35560_c: Lactose galactohydrolase | beta-Lactose + H2O <=> beta D-Galactose + ALPHA-D-GLUCOSE | cytosol | 3.2.1.108 | lrs:PX52LOC_03356 or bif:N288_02195 or taj:C1A40_05145 or kpnk:BN49_2708 | -
rxn15139_c: Melibiose Galactohydrolase | Melibiose + H2O <=> alpha-D-Galactose + ALPHA-D-GLUCOSE | cytosol | 3.2.1.22 | ppsc:EHS13_21335 or bif:N288_02200 | -
rxn38342_c: R06070 | Melitose + H2O <=> Sucrose + alpha-D-Galactose | cytosol | 3.2.1.-, 3.2.1.22 | ppsc:EHS13_21335 or bif:N288_02200 | -
rxn33488_c: Sucrose Alpha-Glucohydrolase | H2O + Sucrose <=> D-Fructose + ALPHA-D-GLUCOSE | cytosol | 3.2.1.10, 3.2.1.20, 3.2.1.26 | bif:N288_24275 or bif:N288_03215 or dco:SAMEA4475696_1400 or bif:N288_23045 or bif:N288_07385 or bif:N288_08235 or bif:N288_22375 | -
rxn38341_c: R03634 | Stachyose + H2O <=> Melitose + alpha-D-Galactose | cytosol | 3.2.1.22 | ppsc:EHS13_21335 or bif:N288_02200 | -
rxn38829_c: 4-epimerase | UDP-glucose <=> UDP-galactose | cytosol | 5.1.3.2 | bha:BH2891 or bif:N288_23245 or afa:UZ73_07045 or bif:N288_23265 or bif:N288_02135 or baco:OXB_0094 or bcb:BCB4264_A0510 or mtho:MOTHE_c06240 or bif:N288_23215 | -
rxn00701_c: UDPglucose:alpha-D-galactose-1-phosphate uridylyltransferase | D-Galactose 1-phosphate + UDP-glucose <=> UDP-galactose + Glucose-1-phosphate | cytosol | 2.7.7.12 | bif:N288_02140 or cle:Clole_2066 | -
rxn15459_c: Protein-N(pai)-phosphohistidine:sugar N(pai)-phosphotransferase | beta-Lactose + Protein N-pros-phosphohistidine <=> Lactose-6-phosphate + Protein histidine | cytosol | 2.7.1.69 | ebm:SG0102_04410 or eat:EAT1b_1052 | -
rxn34778_c: Manninotriose Galactohydrolase | Manninotriose + H2O <=> Galactose + Melibiose | cytosol | 3.2.1.22 | ppsc:EHS13_21335 or bif:N288_02200 | -
rxn34772_c: Galactosylglycerol Galactohydrolase | Galactosylglycerol + H2O <=> Glycerol + Galactose | cytosol | 3.2.1.22 | ppsc:EHS13_21335 or bif:N288_02200 | -
rxn34777_c: Melibiitol Galactohydrolase | Melibiitol + H2O <=> Sorbitol + Galactose | cytosol | 3.2.1.22 | ppsc:EHS13_21335 or bif:N288_02200 | -
rxn34769_c: Epimelibiose Galactohydrolase | Epimelibiose + H2O <=> D-Mannose + Galactose | cytosol | 3.2.1.22 | ppsc:EHS13_21335 or bif:N288_02200 | -
rxn34779_c: 3-O-Alpha-D-Galactosyl-1D-Myo-Inositol Galactohydrolase | Galactinol + H2O <=> Galactose + L-Inositol | cytosol | 3.2.1.22 | ppsc:EHS13_21335 or bif:N288_02200 | -
rxn34770_c: ATP:D-galactose 1-phosphotransferase | ATP + Galactose <=> ADP + H+ + D-Galactose 1-phosphate | cytosol | 2.7.1.6 | bif:N288_02130 | -
rxn32803_c: CTP:D-Tagatose 6-phosphate 1-phosphotransferase | D-Tagatose 6-phosphate + CTP <=> D-Tagatose 1,6-biphosphate + H+ + CDP | cytosol | 2.7.1.11 | bif:N288_19640 | -
rxn32571_c: ITP:D-Tagatose 6-phosphate 1-phosphotransferase | ITP + D-Tagatose 6-phosphate <=> IDP + H+ + D-Tagatose 1,6-biphosphate | cytosol | 2.7.1.11 | bif:N288_19640 | -
rxn32492_c: UTP:D-Tagatose 6-phosphate 1-phosphotransferase | UTP + D-Tagatose 6-phosphate <=> UDP + H+ + D-Tagatose 1,6-biphosphate | cytosol | 2.7.1.11 | bif:N288_19640 | -
rxn33087_c: ATP:D-tagatose-6-phosphate 1-phosphotransferase | ATP + D-Tagatose 6-phosphate <=> ADP + H+ + D-Tagatose 1,6-biphosphate | cytosol | 2.7.1.11, 2.7.1.144, 2.7.1.56 | bif:N288_19640 | -

Genes: lrs:PX52LOC_03356, bif:N288_02195, taj:C1A40_05145, kpnk:BN49_2708, bha:BH2891, bif:N288_23245, afa:UZ73_07045, bif:N288_23265, bif:N288_02135, baco:OXB_0094, bcb:BCB4264_A0510, mtho:MOTHE_c06240, bif:N288_23215, ebm:SG0102_04410, eat:EAT1b_1052, ppsc:EHS13_21335, bif:N288_02200, bif:N288_19640, bif:N288_24275, bif:N288_03215, dco:SAMEA4475696_1400, bif:N288_23045, bif:N288_07385, bif:N288_08235, bif:N288_22375, bif:N288_02140, cle:Clole_2066, bif:N288_02130